Fatty acid elongation in Listeria monocytogenes serotype 1/2a str. 10-0813
Subsystem of 1196166.3 (emmamglass/PATHGENN), a genome-scale metabolic model of Listeria monocytogenes serotype 1/2a str. 10-0813. It holds 9 reactions and 3 genes.
The model file names no subsystems; reactions are grouped by the subsystem or pathway that their identifiers have in BiGG, VMH, KEGG or MetaCyc, so a group may be only a fragment of its pathway.
The model names genes by KEGG entries, such as lmt:LMRG_00866. These are probably homologs, not this organism's own genes.

1. Acetyl-Coa C-Acyltransferase, Putative / 3-Ketoacyl-Coa Thiolase, Putative (rxn19980_c), EC 2.3.1.16, 2.3.1.9
   Acetyl-CoA + Butyryl-CoA <=> 3-Oxohexanoyl-CoA + CoA  (cytosol)
   Genes: lmt:LMRG_00866

2. Enoyl-Coa Hydratase (C8:0) (rxn34729_c), EC 4.2.1.17, 4.2.1.74
   (S)-Hydroxyoctanoyl-CoA <=> (2E)-Octenoyl-CoA + H2O  (cytosol)
   Genes: dex:HWD60_13890

3. Enoyl-Coa Hydratase (C6:0) (rxn34728_c), EC 4.2.1.-, 4.2.1.17, 4.2.1.74
   (S)-Hydroxyhexanoyl-CoA <=> (2E)-Hexenoyl-CoA + H2O  (cytosol)
   Genes: dex:HWD60_13890

4. Enoyl-Coa Hydratase (C14:0) (rxn34732_c), EC 4.2.1.17, 4.2.1.74
   (S)-3-Hydroxytetradecanoyl-CoA <=> (2E)-Tetradecenoyl-CoA + H2O  (cytosol)
   Genes: dex:HWD60_13890

5. Enoyl-Coa Hydratase (C12:0) (rxn34731_c), EC 4.2.1.17, 4.2.1.74
   (S)-3-Hydroxydodecanoyl-CoA <=> (2E)-Dodecenoyl-CoA + H2O  (cytosol)
   Genes: dex:HWD60_13890

6. Enoyl-Coa Hydratase (C10:0) (rxn34730_c), EC 4.2.1.17, 4.2.1.74
   (S)-Hydroxydecanoyl-CoA <=> (2E)-Decenoyl-CoA + H2O  (cytosol)
   Genes: dex:HWD60_13890

7. (3S)-3-Hydroxyacyl-CoA hydro-lyase (rxn06216_c), EC 4.2.1.-, 4.2.1.134, 4.2.1.17
   (S)-3-Hydroxyacyl-CoA <=> trans-2-Enoyl-CoA + H2O  (cytosol)
   Genes: dex:HWD60_13890

8. Enoyl-Coa Hydratase (C16:0) (rxn34733_c), EC 4.2.1.17, 4.2.1.74
   (S)-3-Hydroxyhexadecanoyl-CoA <=> (2E)-Hexadecenoyl-CoA + H2O  (cytosol)
   Genes: dex:HWD60_13890

9. Palmitoyl-Coa Deacylase (rxn20503_c), EC 3.1.2.2, 3.1.2.22
   Palmitoyl-CoA + H2O => Palmitate + CoA + H+  (cytosol)
   Genes: vbc:C5Q97_20690

Genes: lmt:LMRG_00866, dex:HWD60_13890, vbc:C5Q97_20690